Glutamate metabolism in an organism or community that the file does not name
Subsystem of iPicre1230 (pnnl/p_celeri_GEM), a genome-scale metabolic model of an organism or community that the file does not name. It holds 24 reactions and 22 genes.

- L-Glutamate → 4-Aminobutanoate + CO2 in the cytosol. arginine_decarboxylase, encoded by Pren_g06828 or Pren_g06828 or Pren_g05211.
- ATP + L-Glutamate + Ammonium → ADP + L-Glutamine + Phosphate in the cytosol. glutamate---ammonia ligase, cytosol, encoded by Pren_g09844 or Pren_g12305.
- ATP + L-Glutamine + tRNA(Gln) → AMP + L-Glutaminyl-tRNA(Gln) + Diphosphate in the cytosol. glutamine---tRNA_ligase, encoded by Pren_g04078 or Pren_g05159.
- Oxidized glutathione + NADH → 2 Reduced glutathione + NAD+ in the cytosol. glutathione-disulfide_reductase (EC 1.8.1.7), encoded by Pren_g01063 or Pren_g08962 or Pren_g08174 or Pren_g11810.
- Oxidized glutathione + NADPH → 2 Reduced glutathione + NADP+ in the cytosol. glutathione-disulfide reductase (NADP), encoded by Pren_g01063 or Pren_g08962 or Pren_g08174 or Pren_g11810.
- Oxidized glutathione + NADPH → 2 Reduced glutathione + NADP+ in the chloroplast. glutathione-disulfide reductase (NADP), chloroplast, encoded by Pren_g01063 or Pren_g08962 or Pren_g08174 or Pren_g11810.
- Oxidized glutathione + NADPH → 2 Reduced glutathione + NADP+ in the mitochondrion. glutathione-disulfide reductase (NADP), mitochondria, encoded by Pren_g01063 or Pren_g08962 or Pren_g08174 or Pren_g11810.
- Oxidized glutathione + NADH → 2 Reduced glutathione + NAD+ in the chloroplast. glutathione-disulfide reductase, chloroplast (EC 1.8.1.7), encoded by Pren_g01063 or Pren_g08962 or Pren_g08174 or Pren_g11810.
- Oxidized glutathione + NADH → 2 Reduced glutathione + NAD+ in the mitochondrion. glutathione-disulfide reductase, mitochondria (EC 1.8.1.7), encoded by Pren_g01063 or Pren_g08962 or Pren_g08174 or Pren_g11810.
- ATP + L-Glutamate + tRNA(Glu) → AMP + L-Glutamyl-tRNA(Glu) + Diphosphate in the cytosol. glutamate---tRNA_ligase, encoded by Pren_g11323 or Pren_g04078 or Pren_g05159.
- L-Glutamate + H2O + NAD+ → 2-Oxoglutarate + NADH + Ammonium in the mitochondrion. glutamate dehydrogenase, mitochondria (EC 1.4.1.2, 1.4.1.3, 1.4.1.4), encoded by Pren_g03315 or Pren_g03618.
- ATP + L-Glutamate + Ammonium → ADP + L-Glutamine + Phosphate in the mitochondrion. glutamate---ammonia ligase, mitochondria (EC 6.3.1.2), encoded by Pren_g09844 or Pren_g12305.
- 2 ATP + Bicarbonate + Ammonium → 2 ADP + Carbamoyl phosphate + Phosphate in the mitochondrion. Carbamoyl-phosphate synthase (ammonia) (mitochondria (EC 6.3.4.16, 6.3.5.5), encoded by Pren_g03060.
- H2O + NAD+ + Succinic semialdehyde ⇌ 2 H+ + NADH + Succinate in the mitochondrion. Succinate-semialdehyde:NAD+ oxidoreductase, mitochondria (EC 1.2.1.16, 1.2.1.24), encoded by Pren_g07868.
- L-Glutamate → 4-Aminobutanoate + CO2 in the chloroplast. arginine decarboxylase, chloroplast (EC 4.1.1.15), encoded by Pren_g05211.
- L-Glutamine + H2O → L-Glutamate + Ammonium in the chloroplast. glutaminase (EC 1.4.1.13, 1.4.7.1, 3.5.1.2), no gene assigned.
- ATP + L-Cysteine + L-Glutamate → ADP + gamma-L-Glutamyl-L-cysteine + Phosphate in the chloroplast. glutamate---cysteine_ligase (EC 6.3.2.2), encoded by Pren_g02799.
- ATP + gamma-L-Glutamyl-L-cysteine + Glycine → ADP + Reduced glutathione + Phosphate in the chloroplast. glutathione_synthase (EC 6.3.2.3), encoded by Pren_g06589.
- ATP + L-Glutamate + Ammonium → ADP + L-Glutamine + Phosphate in the chloroplast. glutamate---ammonia ligase, chloroplast (EC 6.3.1.2), encoded by Pren_g09844 or Pren_g12305.
- 2-Oxoglutarate + 2 Reduced ferredoxin + L-Glutamine + 2 H+ → 2 Oxidized ferredoxin + 2 L-Glutamate in the chloroplast. glutamate synthase (ferrodoxin dependent), encoded by Pren_g09355 or Pren_g04164.
- L-Glutamate + H2O + NAD+ → 2-Oxoglutarate + NADH + Ammonium in the chloroplast. glutamate_dehydrogenase (EC 1.4.1.2, 1.4.1.3, 1.4.1.4), encoded by Pren_g03315 or Pren_g03618.
- 2-Oxoglutarate + L-Glutamine + NADH → 2 L-Glutamate + NAD+ in the chloroplast. glutamate synthase (NADH) (EC 1.4.1.14), encoded by Pren_g08346 or Pren_g07102.
- L-Glutamate + H2O + NADP+ → 2-Oxoglutarate + NADPH + Ammonium in the chloroplast. glutamate dehydrogenase [NAD(P)+], encoded by Pren_g03315 or Pren_g03618.
- L-Glutamine + H2O + 5-Phospho-alpha-D-ribose 1-diphosphate → L-Glutamate + H+ + Diphosphate + 5-Phospho-beta-D-ribosylamine in the chloroplast. 5-phosphoribosylamine:diphosphate phospho-alpha-D-ribosyltransferase, chloroplast (EC 2.4.2.14), encoded by Pren_g08876.